Glyoxylate Metabolism in an organism or community that the file does not name
Subsystem of ML_bin_5_pep (JianfengLiu1/Biohydrogen_GEMs_iMeta), a genome-scale metabolic model of an organism or community that the file does not name. It holds 3 reactions and 2 genes.
The model file names no subsystems; reactions are grouped by the subsystem or pathway that their identifiers have in BiGG, VMH, KEGG or MetaCyc, so a group may be only a fragment of its pathway.

reaction | equation | compartment | EC | gene rule | PMID
Glycerate kinase | ATP + (R)-Glycerate → 3-Phospho-D-glycerate + ADP + H+ | cytosol | 2.7.1.31 | ML_bin_5_GM000787 | -
Glycolate dehydrogenase (NAD) | Glyoxylate + H+ + Nicotinamide adenine dinucleotide - reduced → Glycolate + Nicotinamide adenine dinucleotide | cytosol | 1.1.1.26, 1.1.1.29, 1.1.1.79 | ML_bin_5_GM000797 | -
Glycolate dehydrogenase (NADP) | Glyoxylate + H+ + Nicotinamide adenine dinucleotide phosphate - reduced → Glycolate + Nicotinamide adenine dinucleotide phosphate | cytosol | 1.1.1.79 | ML_bin_5_GM000797 | -